Naphthalene degradation in Empedobacter brevis NBRC 14943 = ATCC 43319
Subsystem of 1218108.3 (emmamglass/ProbioticsAndWomensHealth), a genome-scale metabolic model of Empedobacter brevis NBRC 14943 = ATCC 43319. It holds 5 reactions and 4 genes.
The model file names no subsystems; reactions are grouped by the subsystem or pathway that their identifiers have in BiGG, VMH, KEGG or MetaCyc, so a group may be only a fragment of its pathway.
Gene identifiers with a prefix, such as bxe:Bxe_C1266, appear to be sequence matches in KEGG and can belong to other species.

1. Alcohol:Nad+ Oxidoreductase (rxn31891_c), EC 1.1.1.1
   (2-Naphthyl)methanol + NAD ⇌ 2-Naphthaldehyde + NADH + H+  (cytosol)
   Genes: bxe:Bxe_C1266 or paej:H70737_30070 or efd:EFD32_0104

2. 1-Hydroxymethylnaphthalene:Nad+ Oxidoreductase (rxn04726_c), EC 1.1.1.1
   1-Naphthalenemethanol + NAD ⇌ 1-Naphthaldehyde + NADH + H+  (cytosol)
   Genes: bxe:Bxe_C1266 or paej:H70737_30070 or efd:EFD32_0104

3. Salicylate,Nadh:Oxygen Oxidoreductase (1-Hydroxylating,Decarboxylating) (rxn04748_c), EC 1.14.13.1
   m-Cresotic acid + NADH + O2 + 2 H+ → 4-Methylcatechol + H2O + NAD + CO2  (cytosol)
   Genes: fki:FK004_08160

4. Salicylate,Nadh:Oxygen Oxidoreductase (1-Hydroxylating,Decarboxylating) (rxn04724_c), EC 1.14.13.1
   3-Methylsalicylate + NADH + O2 + 2 H+ → 3-Methylcatechol + H2O + NAD + CO2  (cytosol)
   Genes: fki:FK004_08160

5. Salicylate,Nadh:Oxygen Oxidoreductase (1-Hydroxylating,Decarboxylating) (rxn04745_c), EC 1.14.13.1
   4-Hydroxymethylsalicylate + NADH + O2 + 2 H+ → 4-Hydroxymethylcatechol + H2O + NAD + CO2  (cytosol)
   Genes: fki:FK004_08160

Genes: bxe:Bxe_C1266, paej:H70737_30070, efd:EFD32_0104, fki:FK004_08160